Chlorocyclohexane and chlorobenzene degradation in Neisseria gonorrhoeae TCDC-NG08107
Subsystem of 940296.3 (emmamglass/PATHGENN), a genome-scale metabolic model of Neisseria gonorrhoeae TCDC-NG08107. It holds 6 reactions and 3 genes.
The model file names no subsystems; reactions are grouped by the subsystem or pathway that their identifiers have in BiGG, VMH, KEGG or MetaCyc, so a group may be only a fragment of its pathway.
The model names genes by KEGG entries, such as pkd:F8A10_09165. These are probably homologs, not this organism's own genes.

reaction | equation | compartment | EC | gene rule | PMID
4-carboxymethylenebut-2-en-4-olide lactonohydrolase | trans-4-Carboxymethylenebut-2-en-4-olide + H2O <=> Maleylacetate + H+ | cytosol | 3.1.1.45 | pkd:F8A10_09165 or xba:C7S18_18470 | -
4-Carboxymethylenebut-2-en-4-olide lactonohydrolase | 4-Carboxymethylenebut-2-en-4-olide + H2O <=> H+ + Maleylacetate | cytosol | 3.1.1.45 | pkd:F8A10_09165 or xba:C7S18_18470 | -
4-carboxymethylenebut-2-en-4-olide lactonohydrolase | 2,5-Dichloro-carboxymethylenebut-2-en-4-olide + H2O => 2,5-Dichloro-4-oxohex-2-enedioate + H+ | cytosol | 3.1.1.45 | pkd:F8A10_09165 or xba:C7S18_18470 | -
2,3,5-trichlorodienelactone lactonohydrolase | 2,3,5-Trichlorodienelactone + H2O => 2,3,5-Trichloromaleylacetate + H+ | cytosol | 3.1.1.45 | pkd:F8A10_09165 or xba:C7S18_18470 | -
Protoanemonin lactonohydrolase | Protoanemonin + H2O <=> cis-Acetylacrylate + H+ | cytosol | 3.1.1.45 | pkd:F8A10_09165 or xba:C7S18_18470 | -
rxn03706 | 4-Chlorocatechol + O2 => 5-Chloro-2-hydroxymuconic semialdehyde + H+ | cytosol | 1.13.11.2 | fam:OYT1_ch0909 | -

Genes: pkd:F8A10_09165, xba:C7S18_18470, fam:OYT1_ch0909